Pathway: Glycine, serine and threonine metabolism - Moraxella catarrhalis BBH18
KEGG pathway mct00260
Organism: Moraxella catarrhalis BBH18 (Prokaryotes > Bacteria > other Gammaproteobacteria > Moraxella)
The steps and any description are KEGG's general ones. This genome's genes are matched to them by orthology.
Class: Metabolism > Amino acid metabolism

[Threonine biosynthesis, aspartate => homoserine => threonine (module M00018, complete in this genome)]
1. L-Aspartate => 4-Phospho-L-aspartate. ATP + L-Aspartate <=> ADP + 4-Phospho-L-aspartate (R00480, EC 2.7.2.4). Catalysed by aspartate kinase: lysC (MCR_0584).
2. 4-Phospho-L-aspartate => L-Aspartate 4-semialdehyde. L-Aspartate 4-semialdehyde + Orthophosphate + NADP+ <=> 4-Phospho-L-aspartate + NADPH + H+ (R02291, EC 1.2.1.11). Catalysed by aspartate-semialdehyde dehydrogenase: asd (MCR_1241).
3. L-Aspartate 4-semialdehyde <=> L-Homoserine. L-Homoserine + NAD+ <=> L-Aspartate 4-semialdehyde + NADH + H+ (R01773, EC 1.1.1.3). Catalysed by homoserine dehydrogenase: MCR_0488. Alternatively: L-Homoserine + NADP+ <=> L-Aspartate 4-semialdehyde + NADPH + H+ (R01775, EC 1.1.1.3). Catalysed by homoserine dehydrogenase: MCR_0488.
4. L-Homoserine => O-Phospho-L-homoserine. ATP + L-Homoserine <=> ADP + O-Phospho-L-homoserine (R01771, EC 2.7.1.39). Catalysed by homoserine kinase type II: MCR_1783.
5. O-Phospho-L-homoserine => L-Threonine. O-Phospho-L-homoserine + H2O <=> L-Threonine + Orthophosphate (R01466, EC 4.2.3.1). Catalysed by threonine synthase: thrC (MCR_1894).

[Serine biosynthesis, glycerate-3P => serine (module M00020, complete in this genome)]
1. 3-Phospho-D-glycerate <=> 3-Phosphonooxypyruvate. 3-Phospho-D-glycerate + NAD+ <=> 3-Phosphonooxypyruvate + NADH + H+ (R01513, EC 1.1.1.95). Catalysed by D-3-phosphoglycerate dehydrogenase / 2-oxoglutarate reductase: serA (MCR_0259).
2. 3-Phosphonooxypyruvate <=> O-Phospho-L-serine. O-Phospho-L-serine + 2-Oxoglutarate <=> 3-Phosphonooxypyruvate + L-Glutamate (R04173, EC 2.6.1.52). Catalysed by phosphoserine aminotransferase: serC (MCR_1203).
3. O-Phospho-L-serine => L-Serine. O-Phospho-L-serine + H2O <=> L-Serine + Orthophosphate (R00582, EC 3.1.3.3). Catalysed by phosphoserine phosphatase: serB (MCR_0422).

[Glycine cleavage system (module M00621, complete in this genome)]
1. Glycine + Lipoylprotein <=> [Protein]-S8-aminomethyldihydrolipoyllysine + CO2 (R03425, EC 1.4.4.2). Catalysed by glycine cleavage system P protein (glycine dehydrogenase): gcvP (MCR_1283).
2. [Protein]-S8-aminomethyldihydrolipoyllysine + Tetrahydrofolate <=> Dihydrolipoylprotein + 5,10-Methylenetetrahydrofolate + Ammonia (R04125, EC 2.1.2.10). Catalysed by glycine cleavage system T protein (aminomethyltransferase): gcvT (MCR_1279).
3. Dihydrolipoylprotein => Lipoylprotein. Dihydrolipoylprotein + NAD+ <=> Lipoylprotein + NADH + H+ (R03815, EC 1.8.1.4). Catalysed by dihydrolipoyl dehydrogenase: lpdA (MCR_0073).
4. From the substrate of step 2: Glycine + Tetrahydrofolate => Ammonia + 5,10-Methylenetetrahydrofolate. Glycine + Tetrahydrofolate + NAD+ <=> 5,10-Methylenetetrahydrofolate + Ammonia + CO2 + NADH + H+ (R01221, EC 1.4.1.27). Catalysed by glycine cleavage system P protein (glycine dehydrogenase): gcvP; dihydrolipoyl dehydrogenase: lpdA; glycine cleavage system T protein (aminomethyltransferase): gcvT; glycine cleavage system H protein: gcvH (MCR_1281).

[Further reactions]
* L-Aspartate 4-semialdehyde => L-2,4-Diaminobutanoate. L-Glutamate + L-Aspartate 4-semialdehyde <=> 2-Oxoglutarate + L-2,4-Diaminobutanoate (R06977, EC 2.6.1.76). Catalysed by diaminobutyrate-2-oxoglutarate transaminase: argD (MCR_0359).
* Glycine <=> L-Serine. 5,10-Methylenetetrahydrofolate + Glycine + H2O <=> Tetrahydrofolate + L-Serine (R00945, EC 2.1.2.1). Catalysed by glycine hydroxymethyltransferase: MCR_1625.
* L-Serine => Pyruvate. L-Serine <=> Pyruvate + Ammonia (R00220, EC 4.3.1.17, 4.3.1.19). Catalysed by L-serine dehydratase: sdaA (MCR_1041); threonine dehydratase: ilvA (MCR_0732).
* L-2,4-Diaminobutanoate => 1,3-Diaminopropane. L-2,4-Diaminobutanoate <=> 1,3-Diaminopropane + CO2 (R07650, EC 4.1.1.86). Catalysed by L-2,4-diaminobutyrate decarboxylase: MCR_0362.
* L-Threonine => 2-Oxobutanoate. L-Threonine <=> 2-Oxobutanoate + Ammonia (R00996, EC 4.3.1.19). Catalysed by threonine dehydratase: ilvA.
* L-Serine => Phosphatidylserine. CDP-diacylglycerol + L-Serine <=> CMP + Phosphatidylserine (R01800, EC 2.7.8.8). Catalysed by CDP-diacylglycerol---serine O-phosphatidyltransferase: pssA (MCR_0301).
* L-Serine => L-Tryptophan. L-Serine + Indoleglycerol phosphate <=> L-Tryptophan + D-Glyceraldehyde 3-phosphate + H2O (R02722, EC 4.2.1.20). Catalysed by tryptophan synthase alpha chain: trpA (MCR_1425); tryptophan synthase beta chain: trpB (MCR_1426).
* D-Glycerate <=> Hydroxypyruvate. D-Glycerate + NAD+ <=> Hydroxypyruvate + NADH + H+ (R01388, EC 1.1.1.29). Catalysed by glycerate dehydrogenase: MCR_1529.
* 2-Phospho-D-glycerate <=> 3-Phospho-D-glycerate (R01518, EC 5.4.2.11, 5.4.2.12). Catalysed by 2,3-bisphosphoglycerate-dependent phosphoglycerate mutase: MCR_0820; 2,3-bisphosphoglycerate-independent phosphoglycerate mutase: gpmI (MCR_1064).

[Modules complete in this genome]
* Serine biosynthesis, glycerate-3P => serine (M00020)
* Threonine biosynthesis, aspartate => homoserine => threonine (M00018)
* Glycine cleavage system (M00621)
